KBase model GCF_000196015.1: Reactions with no subsystem (part 1 of 2)
Organism: Cupriavidus metallidurans CH34
236 reactions and 274 genes.

1. palmitoyl-lipoteichoic acid synthesis (n=24), linked, glucose substituted (rxn10298_c0), EC 2.4.1.52
   24 UDP-glucose + Palmitoyllipoteichoic acid (n=24), linked, unsubstituted ⇌ 24 UDP + Palmitoyllipoteichoic acid (n=24), linked, glucose substituted  (cytosol)
   Genes: RMET_RS13665

2. FACOAL160(ISO) (rxn05250_c0), EC 6.2.1.3
   ATP + CoA + fa6 → PPi + AMP + fa6coa  (cytosol)
   Genes: RMET_RS19690 and RMET_RS26415 and RMET_RS27810 and RMET_RS19640 and RMET_RS03085 and RMET_RS16120 and RMET_RS12660 and RMET_RS21035 and RMET_RS27520 and RMET_RS25390 and RMET_RS24395 and RMET_RS26295 and RMET_RS28245 and RMET_RS26325 and RMET_RS28145 and RMET_RS18220 and RMET_RS01090 and RMET_RS25745 and RMET_RS13245 and RMET_RS19710 and RMET_RS23190 and RMET_RS19795 and RMET_RS08735 and RMET_RS15765 and RMET_RS14025 and RMET_RS22950

3. isohexadecanoyl-1-acylglycerol-3-phosphate O-acyltransferase (rxn10219_c0), EC 2.3.1.51
   fa6coa + 1-isohexadecanoyl-sn-glycerol 3-phosphate → CoA + H+ + 1,2-diisohexadecanoyl-sn-glycerol 3-phosphate  (cytosol)
   Genes: RMET_RS13740

4. isohexadecanoyl-phosphatidate cytidylyltransferase (rxn10225_c0), EC 2.7.7.41
   CTP + 1,2-diisohexadecanoyl-sn-glycerol 3-phosphate ⇌ PPi + H+ + CDP-1,2-diisohexadecanoylglycerol  (cytosol)
   Genes: RMET_RS07255

5. isohexadecanoyl-CDPdiacylglycerol-serine O-phosphatidyltransferase (rxn10231_c0), EC 2.7.8.8
   L-Serine + CDP-1,2-diisohexadecanoylglycerol → CMP + 2 H+ + Diisohexadecanoylphosphatidylserine  (cytosol)
   Genes: RMET_RS04610 and RMET_RS24940

6. isohexadecanoyl-phosphatidylserine decarboxylase (rxn10237_c0), EC 4.1.1.65
   2 H+ + Diisohexadecanoylphosphatidylserine ⇌ CO2 + Diisohexadecanoylphosphatidylethanolamine  (cytosol)
   Genes: RMET_RS04605 and RMET_RS21285

7. isohexadecanoyl-CDPdiacylglycerol:sn-glycerol-3-phosphate 3-phosphatidyltransferase (rxn10264_c0), EC 2.7.8.5
   Glycerol-3-phosphate + CDP-1,2-diisohexadecanoylglycerol ⇌ CMP + Diisohexadecanoylphosphatidylglycerophosphate  (cytosol)
   Genes: RMET_RS12085 and RMET_RS09030

8. isohexadecanoyl-Phosphatidylglycerophosphate phosphohydrolase (rxn10270_c0), EC 3.1.3.27
   H2O + Diisohexadecanoylphosphatidylglycerophosphate → Phosphate + H+ + Diisohexadecanoylphosphatidylglycerol  (cytosol)
   Genes: RMET_RS15275

9. isohexadecanoyl-cardiolipin synthase (rxn10342_c0)
   2 Diisohexadecanoylphosphatidylglycerol ⇌ Glycerol + Isohexadecanoylcardiolipin (B. subtilis)  (cytosol)
   Genes: RMET_RS01940 and RMET_RS24285

10. stearoyl-cardiolipin synthase (rxn10336_c0)
   2 Phosphatidylglycerol dioctadecanoyl ⇌ Glycerol + Stearoylcardiolipin (B. subtilis)  (cytosol)
   Genes: RMET_RS01940 and RMET_RS24285

11. isoheptadecanoyl-cardiolipin synthase (rxn10337_c0)
   2 Diisoheptadecanoylphosphatidylglycerol ⇌ Glycerol + Isoheptadecanoylcardiolipin (B. subtilis)  (cytosol)
   Genes: RMET_RS01940 and RMET_RS24285

12. anteisoheptadecanoyl-cardiolipin synthase (rxn10338_c0)
   2 Dianteisoheptadecanoylphosphatidylglycerol ⇌ Glycerol + Anteisoheptadecanoylcardiolipin (B. subtilis)  (cytosol)
   Genes: RMET_RS01940 and RMET_RS24285

13. myristoyl-cardiolipin synthase (rxn10335_c0)
   2 Phosphatidylglycerol ditetradecanoyl ⇌ Glycerol + Myristoylcardiolipin (B. subtilis)  (cytosol)
   Genes: RMET_RS01940 and RMET_RS24285

14. isopentadecanoyl-cardiolipin synthase (rxn10340_c0)
   2 Diisopentadecanoylphosphatidylglycerol ⇌ Glycerol + Isopentadecanoylcardiolipin (B. subtilis)  (cytosol)
   Genes: RMET_RS01940 and RMET_RS24285

15. palmitoyl-cardiolipin synthase (rxn10334_c0)
   2 Phosphatidylglycerol dihexadecanoyl ⇌ Glycerol + Palmitoylcardiolipin (B. subtilis)  (cytosol)
   Genes: RMET_RS01940 and RMET_RS24285

16. isotetradecanoyl-cardiolipin synthase (rxn10339_c0)
   2 Diisotetradecanoylphosphatidylglycerol ⇌ Glycerol + Isotetradecanoylcardiolipin (B. subtilis)  (cytosol)
   Genes: RMET_RS01940 and RMET_RS24285

17. anteisopentadecanoyl-cardiolipin synthase (rxn10341_c0)
   2 Dianteisopentadecanoylphosphatidylglycerol ⇌ Glycerol + Anteisopentadecanoylcardiolipin (B. subtilis)  (cytosol)
   Genes: RMET_RS01940 and RMET_RS24285

18. GramNegativeBiomass auto biomass (bio1_biomass)
   35.5403 H2O + 40.1102 ATP + 0.00309647 NAD + 0.00309647 NADP + 0.00309647 CoA + 0.00309647 FAD + 0.00309647 Pyridoxal phosphate + 0.00309647 S-Adenosyl-L-methionine + 0.219088 L-Glutamate + 0.00309647 Heme + 0.00309647 Mn2+ + 0.50987 Glycine + 0.00309647 Zn2+ + 0.427934 L-Alanine + 0.135407 GTP + 0.285438 L-Lysine + 0.200831 L-Aspartate + 0.00309647 GSH + 0.00309647 Sulfate + 0.246697 L-Arginine + 0.0841036 CTP + 0.219088 L-Glutamine + 0.179456 L-Serine + 0.00309647 TPP + 0.00309647 Cu2+ + 0.127801 L-Methionine + 0.0908319 UTP + 0.00309647 Ca2+ + 0.0472019 L-Tryptophan + 0.154519 L-Phenylalanine + 0.120677 L-Tyrosine + 0.0761465 L-Cysteine + 0.00309647 Tetrahydrofolate + 0.00309647 Cl- + 0.375389 L-Leucine + 0.0116935 dATP + 0.00309647 Putrescine + 0.0792636 L-Histidine + 0.184355 L-Proline + 0.200831 L-Asparagine + 0.00309647 Co2+ + 0.352233 L-Valine + 0.211073 L-Threonine + 0.00309647 Calomide + 0.00309647 10-Formyltetrahydrofolate + 0.00309647 K+ + 0.00309647 Riboflavin + 0.0203434 dGTP + 0.00309647 Mg + 0.00309647 Spermidine + 0.241799 L-Isoleucine + 0.00309647 5-Methyltetrahydrofolate + 0.0203434 dCTP + 0.0116935 TTP + 0.00309647 Siroheme + 0.0250106 Bactoprenyl diphosphate + 0.00309647 Fe2+ + 0.00309647 fe3 + 0.00309647 ACP + 0.00309647 2-Demethylmenaquinone 8 + 0.0250106 core oligosaccharide lipid A + 0.00309647 Menaquinone 8 + 0.010648 phosphatidylethanolamine dioctadecanoyl + 0.010648 Phosphatidylglycerol dioctadecanoyl + 0.00309647 Ubiquinone-8 + 0.0250106 Peptidoglycan polymer (n subunits) + 0.010648 Diisoheptadecanoylphosphatidylethanolamine + 0.010648 Dianteisoheptadecanoylphosphatidylethanolamine + 0.010648 Diisoheptadecanoylphosphatidylglycerol + 0.010648 Dianteisoheptadecanoylphosphatidylglycerol + 0.010648 Stearoylcardiolipin (B. subtilis) + 0.010648 Isoheptadecanoylcardiolipin (B. subtilis) + 0.010648 Anteisoheptadecanoylcardiolipin (B. subtilis) + Protein biosynthesis + DNA replication + RNA transcription → 40 ADP + 39.9969 Phosphate + 0.484592 PPi + 40 H+ + 0.00309647 Dimethylbenzimidazole + 0.00309647 Cobinamide + Biomass + 0.00309647 apo-ACP + 0.0250106 Peptidoglycan polymer (n-1 subunits)  (cytosol)

19. Peptidoglycan subunit synthesis (rxn10199_c0)
   Undecaprenyl-diphospho-N-acetylmuramoyl--N-acetylglucosamine-L-ala-D-glu-meso-2-6-diaminopimeloyl-D-ala-D-ala + Peptidoglycan polymer (n-1 subunits) ⇌ Bactoprenyl diphosphate + Peptidoglycan polymer (n subunits)  (cytosol)
   Genes: RMET_RS16415 and RMET_RS24815 and RMET_RS10805 and RMET_RS17730 and RMET_RS20670 and RMET_RS02820

20. isohexadecanoyl-glycerol-3-phosphate O-acyltransferase (rxn10210_c0), EC 2.3.1.15
   Glycerol-3-phosphate + fa6coa → CoA + 1-isohexadecanoyl-sn-glycerol 3-phosphate  (cytosol)
   Genes: RMET_RS02615 and RMET_RS12195

21. 14-methyl-pentadecanoyl-ACP:[acyl-carrier-protein] transferase (rxn05456_c0), EC 2.3.1.0
   CoA + 2 H+ + 14-methyl-pentadecanoyl-ACP ⇌ fa6coa + ACP  (cytosol)
   Genes: RMET_RS12185

22. [Acyl-carrier-protein] acetyltransferase (rxn05457_c0)
   CoA + Myristoyl-ACP ⇌ Myristoyl-CoA + ACP  (cytosol)
   Genes: RMET_RS12185

23. myristoyl-glycerol-3-phosphate O-acyltransferase (rxn10203_c0), EC 2.3.1.15
   Glycerol-3-phosphate + Myristoyl-CoA → CoA + 1-tetradecanoyl-sn-glycerol 3-phosphate  (cytosol)
   Genes: RMET_RS02615 and RMET_RS12195

24. myristoyl-1-acylglycerol-3-phosphate O-acyltransferase (rxn10212_c0), EC 2.3.1.51
   H+ + Myristoyl-CoA + 1-tetradecanoyl-sn-glycerol 3-phosphate → CoA + 1,2-ditetradecanoyl-sn-glycerol 3-phosphate  (cytosol)
   Genes: RMET_RS13740

25. stearyl-ACP:[acyl-carrier-protein] transferase (rxn05459_c0), EC 2.3.1.3
   CoA + H+ + Octodecanoyl-ACP ⇌ strcoa + ACP  (cytosol)
   Genes: RMET_RS12185

26. stearoyl-1-acylglycerol-3-phosphate O-acyltransferase (rxn10213_c0), EC 2.3.1.51
   H+ + strcoa + 1-octadecanoyl-sn-glycerol 3-phosphate → CoA + 1,2-dioctadecanoyl-sn-glycerol 3-phosphate  (cytosol)
   Genes: RMET_RS13740

27. 13-methyl-tetra-decanoyl-ACP:[acyl-carrier-protein] transferase (rxn05453_c0), EC 2.3.1.0
   CoA + 2 H+ + 13-methyl-tetra-decanoyl-ACP ⇌ fa3coa + ACP  (cytosol)
   Genes: RMET_RS12185

28. isopentadecanoyl-glycerol-3-phosphate O-acyltransferase (rxn10208_c0), EC 2.3.1.15
   Glycerol-3-phosphate + fa3coa → CoA + 1-isopentadecanoyl-sn-glycerol 3-phosphate  (cytosol)
   Genes: RMET_RS02615 and RMET_RS12195

29. isopentadecanoyl-1-acylglycerol-3-phosphate O-acyltransferase (rxn10217_c0), EC 2.3.1.51
   fa3coa + 1-isopentadecanoyl-sn-glycerol 3-phosphate → CoA + H+ + 1,2-diisopentadecanoyl-sn-glycerol 3-phosphate  (cytosol)
   Genes: RMET_RS13740

30. isopentadecanoyl-phosphatidate cytidylyltransferase (rxn10223_c0), EC 2.7.7.41
   CTP + 1,2-diisopentadecanoyl-sn-glycerol 3-phosphate ⇌ PPi + H+ + CDP-1,2-diisopentadecanoylglycerol  (cytosol)
   Genes: RMET_RS07255

31. isopentadecanoyl-CDPdiacylglycerol:sn-glycerol-3-phosphate 3-phosphatidyltransferase (rxn10262_c0), EC 2.7.8.5
   Glycerol-3-phosphate + CDP-1,2-diisopentadecanoylglycerol ⇌ CMP + Diisopentadecanoylphosphatidylglycerophosphate  (cytosol)
   Genes: RMET_RS12085 and RMET_RS09030

32. isopentadecanoyl-Phosphatidylglycerophosphate phosphohydrolase (rxn10268_c0), EC 3.1.3.27
   H2O + Diisopentadecanoylphosphatidylglycerophosphate → Phosphate + H+ + Diisopentadecanoylphosphatidylglycerol  (cytosol)
   Genes: RMET_RS15275

33. isopentadecanoyl-CDPdiacylglycerol-serine O-phosphatidyltransferase (rxn10229_c0), EC 2.7.8.8
   L-Serine + CDP-1,2-diisopentadecanoylglycerol → CMP + 2 H+ + Diisopentadecanoylphosphatidylserine  (cytosol)
   Genes: RMET_RS04610 and RMET_RS24940

34. isopentadecanoyl-phosphatidylserine decarboxylase (rxn10235_c0), EC 4.1.1.65
   2 H+ + Diisopentadecanoylphosphatidylserine ⇌ CO2 + Diisopentadecanoylphosphatidylethanolamine  (cytosol)
   Genes: RMET_RS04605 and RMET_RS21285

35. 2-methylbutanoyl-CoA:[acyl-carrier-protein] transferase (rxn05358_c0), EC 2.3.1.0
   2-Methylbutyryl-CoA + ACP ⇌ CoA + H+ + 2-methylbutyryl-ACP  (cytosol)
   Genes: RMET_RS12185

36. 4-methyl-3-oxo-hexanoyl-ACP:malonyl-[acyl-carrier-protein] C-acyltransferase (decarboxylating) (rxn05359_c0), EC 2.3.1.0
   Malonyl-acyl-carrierprotein- + 2-methylbutyryl-ACP → CO2 + ACP + 4-methyl-3-oxo-hexanoyl-ACP  (cytosol)
   Genes: RMET_RS12170 and RMET_RS12190

37. 2-methylpropionyl-CoA:[acyl-carrier-protein] transferase (rxn05408_c0), EC 2.3.1.0
   Isobutyryl-CoA + ACP ⇌ CoA + H+ + isobutyryl-ACP  (cytosol)
   Genes: RMET_RS12185

38. 2-methylpropionyl-ACP:malonyl-[acyl-carrier-protein] C-acyltransferase (decarboxylating) (rxn05409_c0), EC 2.3.1.0
   Malonyl-acyl-carrierprotein- + isobutyryl-ACP → CO2 + ACP + 4-methyl-3-oxo-pentanoyl-ACP  (cytosol)
   Genes: RMET_RS12170 and RMET_RS12190

39. 14-methyl-hexa-decanoyl-ACP:[acyl-carrier-protein] transferase (rxn05452_c0), EC 2.3.1.0
   CoA + 2 H+ + 14-methyl-hexa-decanoyl-ACP ⇌ fa12coa + ACP  (cytosol)
   Genes: RMET_RS12185

40. anteisoheptadecanoyl-1-acylglycerol-3-phosphate O-acyltransferase (rxn10215_c0), EC 2.3.1.51
   fa12coa + 1-anteisoheptadecanoyl-sn-glycerol 3-phosphate → CoA + H+ + 1,2-dianteisoheptadecanoyl-sn-glycerol 3-phosphate  (cytosol)
   Genes: RMET_RS13740

41. anteisoheptadecanoyl-phosphatidate cytidylyltransferase (rxn10221_c0), EC 2.7.7.41
   CTP + 1,2-dianteisoheptadecanoyl-sn-glycerol 3-phosphate ⇌ PPi + H+ + CDP-1,2-dianteisoheptadecanoylglycerol  (cytosol)
   Genes: RMET_RS07255

42. anteisoheptadecanoyl-CDPdiacylglycerol-serine O-phosphatidyltransferase (rxn10227_c0), EC 2.7.8.8
   L-Serine + CDP-1,2-dianteisoheptadecanoylglycerol → CMP + 2 H+ + Dianteisoheptadecanoylphosphatidylserine  (cytosol)
   Genes: RMET_RS04610 and RMET_RS24940

43. anteisoheptadecanoyl-phosphatidylserine decarboxylase (rxn10233_c0), EC 4.1.1.65
   2 H+ + Dianteisoheptadecanoylphosphatidylserine ⇌ CO2 + Dianteisoheptadecanoylphosphatidylethanolamine  (cytosol)
   Genes: RMET_RS04605 and RMET_RS21285

44. anteisoheptadecanoyl-CDPdiacylglycerol:sn-glycerol-3-phosphate 3-phosphatidyltransferase (rxn10260_c0), EC 2.7.8.5
   Glycerol-3-phosphate + CDP-1,2-dianteisoheptadecanoylglycerol ⇌ CMP + Dianteisoheptadecanoylphosphatidylglycerophosphate  (cytosol)
   Genes: RMET_RS12085 and RMET_RS09030

45. anteisoheptadecanoyl-Phosphatidylglycerophosphate phosphohydrolase (rxn10266_c0), EC 3.1.3.27
   H2O + Dianteisoheptadecanoylphosphatidylglycerophosphate → Phosphate + H+ + Dianteisoheptadecanoylphosphatidylglycerol  (cytosol)
   Genes: RMET_RS15275

46. anteisoheptadecanoyl-glycerol-3-phosphate O-acyltransferase (rxn10206_c0), EC 2.3.1.15
   Glycerol-3-phosphate + fa12coa → CoA + 1-anteisoheptadecanoyl-sn-glycerol 3-phosphate  (cytosol)
   Genes: RMET_RS02615 and RMET_RS12195

47. 12-methyl-tetra-decanoyl-ACP:[acyl-carrier-protein] transferase (rxn05451_c0), EC 2.3.1.0
   CoA + 2 H+ + 12-methyl-tetra-decanoyl-ACP ⇌ fa4coa + ACP  (cytosol)
   Genes: RMET_RS12185

48. anteisopentadecanoyl-glycerol-3-phosphate O-acyltransferase (rxn10209_c0), EC 2.3.1.15
   Glycerol-3-phosphate + fa4coa → CoA + 1-anteisopentadecanoyl-sn-glycerol 3-phosphate  (cytosol)
   Genes: RMET_RS02615 and RMET_RS12195

49. anteisopentadecanoyl-1-acylglycerol-3-phosphate O-acyltransferase (rxn10218_c0), EC 2.3.1.51
   fa4coa + 1-anteisopentadecanoyl-sn-glycerol 3-phosphate → CoA + H+ + 1,2-dianteisopentadecanoyl-sn-glycerol 3-phosphate  (cytosol)
   Genes: RMET_RS13740

50. anteisopentadecanoyl-phosphatidate cytidylyltransferase (rxn10224_c0), EC 2.7.7.41
   CTP + 1,2-dianteisopentadecanoyl-sn-glycerol 3-phosphate ⇌ PPi + H+ + CDP-1,2-dianteisopentadecanoylglycerol  (cytosol)
   Genes: RMET_RS07255

51. anteisopentadecanoyl-CDPdiacylglycerol-serine O-phosphatidyltransferase (rxn10230_c0), EC 2.7.8.8
   L-Serine + CDP-1,2-dianteisopentadecanoylglycerol → CMP + 2 H+ + Dianteisopentadecanoylphosphatidylserine  (cytosol)
   Genes: RMET_RS04610 and RMET_RS24940

52. anteisopentadecanoyl-phosphatidylserine decarboxylase (rxn10236_c0), EC 4.1.1.65
   2 H+ + Dianteisopentadecanoylphosphatidylserine ⇌ CO2 + Dianteisopentadecanoylphosphatidylethanolamine  (cytosol)
   Genes: RMET_RS04605 and RMET_RS21285

53. anteisopentadecanoyl-CDPdiacylglycerol:sn-glycerol-3-phosphate 3-phosphatidyltransferase (rxn10263_c0), EC 2.7.8.5
   Glycerol-3-phosphate + CDP-1,2-dianteisopentadecanoylglycerol ⇌ CMP + Dianteisopentadecanoylphosphatidylglycerophosphate  (cytosol)
   Genes: RMET_RS12085 and RMET_RS09030

54. anteisopentadecanoyl-Phosphatidylglycerophosphate phosphohydrolase (rxn10269_c0), EC 3.1.3.27
   H2O + Dianteisopentadecanoylphosphatidylglycerophosphate → Phosphate + H+ + Dianteisopentadecanoylphosphatidylglycerol  (cytosol)
   Genes: RMET_RS15275

55. 12-methyl-tridecanoyl-ACP:[acyl-carrier-protein] transferase (rxn05455_c0), EC 2.3.1.0
   CoA + 2 H+ + 12-methyl-tridecanoyl-ACP ⇌ fa1coa + ACP  (cytosol)
   Genes: RMET_RS12185

56. isotetradecanoyl-1-acylglycerol-3-phosphate O-acyltransferase (rxn10216_c0), EC 2.3.1.51
   fa1coa + 1-isotetradecanoyl-sn-glycerol 3-phosphate → CoA + H+ + 1,2-diisotetradecanoyl-sn-glycerol 3-phosphate  (cytosol)
   Genes: RMET_RS13740

57. isotetradecanoyl-phosphatidate cytidylyltransferase (rxn10222_c0), EC 2.7.7.41
   CTP + 1,2-diisotetradecanoyl-sn-glycerol 3-phosphate ⇌ PPi + H+ + CDP-1,2-diisotetradecanoylglycerol  (cytosol)
   Genes: RMET_RS07255

58. isotetradecanoyl-CDPdiacylglycerol-serine O-phosphatidyltransferase (rxn10228_c0), EC 2.7.8.8
   L-Serine + CDP-1,2-diisotetradecanoylglycerol → CMP + 2 H+ + Diisotetradecanoylphosphatidylserine  (cytosol)
   Genes: RMET_RS04610 and RMET_RS24940

59. isotetradecanoyl-phosphatidylserine decarboxylase (rxn10234_c0), EC 4.1.1.65
   2 H+ + Diisotetradecanoylphosphatidylserine ⇌ CO2 + Diisotetradecanoylphosphatidylethanolamine  (cytosol)
   Genes: RMET_RS04605 and RMET_RS21285

60. isotetradecanoyl-CDPdiacylglycerol:sn-glycerol-3-phosphate 3-phosphatidyltransferase (rxn10261_c0), EC 2.7.8.5
   Glycerol-3-phosphate + CDP-1,2-diisotetradecanoylglycerol ⇌ CMP + Diisotetradecanoylphosphatidylglycerophosphate  (cytosol)
   Genes: RMET_RS12085 and RMET_RS09030

61. isotetradecanoyl-Phosphatidylglycerophosphate phosphohydrolase (rxn10267_c0), EC 3.1.3.27
   H2O + Diisotetradecanoylphosphatidylglycerophosphate → Phosphate + H+ + Diisotetradecanoylphosphatidylglycerol  (cytosol)
   Genes: RMET_RS15275

62. isotetradecanoyl-glycerol-3-phosphate O-acyltransferase (rxn10207_c0), EC 2.3.1.15
   Glycerol-3-phosphate + fa1coa → CoA + 1-isotetradecanoyl-sn-glycerol 3-phosphate  (cytosol)
   Genes: RMET_RS02615 and RMET_RS12195

63. 15-methyl-hexa-decanoyl-ACP:[acyl-carrier-protein] transferase (rxn05454_c0), EC 2.3.1.0
   CoA + 2 H+ + 15-methyl-hexa-decanoyl-ACP ⇌ fa11coa + ACP  (cytosol)
   Genes: RMET_RS12185

64. isoheptadecanoyl-glycerol-3-phosphate O-acyltransferase (rxn10205_c0), EC 2.3.1.15
   Glycerol-3-phosphate + fa11coa → CoA + 1-isoheptadecanoyl-sn-glycerol 3-phosphate  (cytosol)
   Genes: RMET_RS02615 and RMET_RS12195

65. isoheptadecanoyl-1-acylglycerol-3-phosphate O-acyltransferase (rxn10214_c0), EC 2.3.1.51
   fa11coa + 1-isoheptadecanoyl-sn-glycerol 3-phosphate → CoA + H+ + 1,2-diisoheptadecanoyl-sn-glycerol 3-phosphate  (cytosol)
   Genes: RMET_RS13740

66. isoheptadecanoyl-phosphatidate cytidylyltransferase (rxn10220_c0), EC 2.7.7.41
   CTP + 1,2-diisoheptadecanoyl-sn-glycerol 3-phosphate ⇌ PPi + H+ + CDP-1,2-diisoheptadecanoylglycerol  (cytosol)
   Genes: RMET_RS07255

67. isoheptadecanoyl-CDPdiacylglycerol-serine O-phosphatidyltransferase (rxn10226_c0), EC 2.7.8.8
   L-Serine + CDP-1,2-diisoheptadecanoylglycerol → CMP + 2 H+ + Diisoheptadecanoylphosphatidylserine  (cytosol)
   Genes: RMET_RS04610 and RMET_RS24940

68. isoheptadecanoyl-phosphatidylserine decarboxylase (rxn10232_c0), EC 4.1.1.65
   2 H+ + Diisoheptadecanoylphosphatidylserine ⇌ CO2 + Diisoheptadecanoylphosphatidylethanolamine  (cytosol)
   Genes: RMET_RS04605 and RMET_RS21285

69. isoheptadecanoyl-CDPdiacylglycerol:sn-glycerol-3-phosphate 3-phosphatidyltransferase (rxn10259_c0), EC 2.7.8.5
   Glycerol-3-phosphate + CDP-1,2-diisoheptadecanoylglycerol ⇌ CMP + Diisoheptadecanoylphosphatidylglycerophosphate  (cytosol)
   Genes: RMET_RS12085 and RMET_RS09030

70. isoheptadecanoyl-Phosphatidylglycerophosphate phosphohydrolase (rxn10265_c0), EC 3.1.3.27
   H2O + Diisoheptadecanoylphosphatidylglycerophosphate → Phosphate + H+ + Diisoheptadecanoylphosphatidylglycerol  (cytosol)
   Genes: RMET_RS15275

71. 3-methylbutanoyl-CoA:[acyl-carrier-protein] transferase (rxn05383_c0), EC 2.3.1.0
   Isovaleryl-CoA + ACP ⇌ CoA + H+ + isovaleryl-ACP  (cytosol)
   Genes: RMET_RS12185

72. 3-methylbutanoyl-ACP:malonyl-[acyl-carrier-protein] C-acyltransferase (decarboxylating) (rxn05384_c0), EC 2.3.1.0
   Malonyl-acyl-carrierprotein- + isovaleryl-ACP → CO2 + ACP + 5-methyl-3-oxo-hexanoyl-ACP  (cytosol)
   Genes: RMET_RS12170 and RMET_RS12190

73. 5-methyl-3-oxo-hexanoyl-ACP:NADP+ oxidoreductase (rxn05385_c0), EC 1.1.1.0
   NADPH + H+ + 5-methyl-3-oxo-hexanoyl-ACP ⇌ NADP + 5-methyl-3-hydroxy-hexanoyl-ACP  (cytosol)
   Genes: RMET_RS09575 and RMET_RS28225 and RMET_RS15320 and RMET_RS18210 and RMET_RS25770 and RMET_RS28175 and RMET_RS09265 and RMET_RS20160 and RMET_RS12700 and RMET_RS12665 and RMET_RS03965 and RMET_RS27050 and RMET_RS12180 and RMET_RS23905

74. 5-methyl-3-hydroxy-hexanoyl-ACP hydro-lyase (rxn05386_c0), EC 4.2.1.0
   5-methyl-3-hydroxy-hexanoyl-ACP → H2O + 5-methyl-trans-hex-2-enoyl-ACP  (cytosol)

75. 5-methyl-trans-hex-2-enoyl-ACP:NADP+ oxidoreductase (A-specific) (rxn05387_c0), EC 1.3.1.0
   NADPH + H+ + 5-methyl-trans-hex-2-enoyl-ACP → NADP + 5-methyl-hexanoyl-ACP  (cytosol)
   Genes: RMET_RS20070

76. 5-methyl-hexanoyl-ACP:malonyl-[acyl-carrier-protein] C-acyltransferase (decarboxylating) (rxn05388_c0), EC 2.3.1.0
   Malonyl-acyl-carrierprotein- + 5-methyl-hexanoyl-ACP → CO2 + ACP + 7-methyl-3-oxo-octanoyl-ACP  (cytosol)
   Genes: RMET_RS12170 and RMET_RS12190

77. 7-methyl-3-oxo-octanoyl-ACP:NADP+ oxidoreductase (rxn05389_c0), EC 1.1.1.0
   NADPH + H+ + 7-methyl-3-oxo-octanoyl-ACP ⇌ NADP + 7-methyl-3-hydroxy-octanoyl-ACP  (cytosol)
   Genes: RMET_RS09575 and RMET_RS28225 and RMET_RS15320 and RMET_RS18210 and RMET_RS25770 and RMET_RS28175 and RMET_RS12665 and RMET_RS20160 and RMET_RS12180 and RMET_RS12700 and RMET_RS03965 and RMET_RS27050 and RMET_RS09265 and RMET_RS23905

78. 7-methyl-3-hydroxy-octanoyl-ACP hydro-lyase (rxn05390_c0), EC 4.2.1.0
   7-methyl-3-hydroxy-octanoyl-ACP → H2O + 7-methyl-trans-oct-2-enoyl-ACP  (cytosol)

79. 7-methyl-trans-oct-2-enoyl-ACP:NAD+ oxidoreductase (A-specific) (rxn05440_c0), EC 1.3.1.0
   NADH + H+ + 7-methyl-trans-oct-2-enoyl-ACP → NAD + 7-methyl-octanoyl-ACP  (cytosol)
   Genes: RMET_RS02855 and RMET_RS10780

80. 7-methyl-octanoyl-ACP:malonyl-[acyl-carrier-protein] C-acyltransferase (decarboxylating) (rxn05392_c0), EC 2.3.1.0
   Malonyl-acyl-carrierprotein- + 7-methyl-octanoyl-ACP → CO2 + ACP + 9-methyl-3-oxo-decanoyl-ACP  (cytosol)
   Genes: RMET_RS12170 and RMET_RS12190

81. 9-methyl-3-oxo-decanoyl-ACP:NADP+ oxidoreductase (rxn05393_c0), EC 1.1.1.0
   NADPH + H+ + 9-methyl-3-oxo-decanoyl-ACP ⇌ NADP + 9-methyl-3-hydroxy-decanoyl-ACP  (cytosol)
   Genes: RMET_RS09575 and RMET_RS28225 and RMET_RS15320 and RMET_RS18210 and RMET_RS25770 and RMET_RS28175 and RMET_RS12665 and RMET_RS20160 and RMET_RS12700 and RMET_RS12180 and RMET_RS03965 and RMET_RS27050 and RMET_RS09265 and RMET_RS23905

82. 9-methyl-3-hydroxy-decanoyl-ACP hydro-lyase (rxn05394_c0), EC 4.2.1.0
   9-methyl-3-hydroxy-decanoyl-ACP → H2O + 9-methyl-trans-dec-2-enoyl-ACP  (cytosol)

83. 9-methyl-trans-dec-2-enoyl-ACP:NAD+ oxidoreductase (A-specific) (rxn05441_c0), EC 1.3.1.0
   NADH + H+ + 9-methyl-trans-dec-2-enoyl-ACP → NAD + 9-methyl-decanoyl-ACP  (cytosol)
   Genes: RMET_RS02855 and RMET_RS10780

84. 9-methyl-decanoyl-ACP:malonyl-[acyl-carrier-protein] C-acyltransferase (decarboxylating) (rxn05396_c0), EC 2.3.1.0
   Malonyl-acyl-carrierprotein- + 9-methyl-decanoyl-ACP → CO2 + ACP + 11-methyl-3-oxo-dodecanoyl-ACP  (cytosol)
   Genes: RMET_RS12170 and RMET_RS12190

85. 11-methyl-3-oxo-dodecanoyl-ACP:NADP+ oxidoreductase (rxn05397_c0), EC 1.1.1.0
   NADPH + H+ + 11-methyl-3-oxo-dodecanoyl-ACP ⇌ NADP + 11-methyl-3-hydroxy-dodecanoyl-ACP  (cytosol)
   Genes: RMET_RS09575 and RMET_RS28225 and RMET_RS15320 and RMET_RS18210 and RMET_RS25770 and RMET_RS28175 and RMET_RS20160 and RMET_RS12665 and RMET_RS12180 and RMET_RS12700 and RMET_RS03965 and RMET_RS27050 and RMET_RS09265 and RMET_RS23905

86. 11-methyl-3-hydroxy-dodecanoyl-ACP hydro-lyase (rxn05398_c0), EC 4.2.1.0
   11-methyl-3-hydroxy-dodecanoyl-ACP → H2O + 11-methyl-trans-dodec-2-enoyl-ACP  (cytosol)

87. 11-methyl-trans-dodec-2-enoyl-ACP:NAD+ oxidoreductase (A-specific) (rxn05442_c0), EC 1.3.1.0
   NADH + H+ + 11-methyl-trans-dodec-2-enoyl-ACP → NAD + 11-methyl-dodecanoyl-ACP  (cytosol)
   Genes: RMET_RS02855 and RMET_RS10780

88. 11-methyl-dodecanoyl-ACP:malonyl-[acyl-carrier-protein] C-acyltransferase (decarboxylating) (rxn05400_c0), EC 2.3.1.0
   Malonyl-acyl-carrierprotein- + 11-methyl-dodecanoyl-ACP → CO2 + ACP + 13-methyl-3-oxo-tetra-decanoyl-ACP  (cytosol)
   Genes: RMET_RS12170 and RMET_RS12190

89. 13-methyl-3-oxo-tetra-decanoyl-ACP:NADP+ oxidoreductase (rxn05401_c0), EC 1.1.1.0
   NADPH + H+ + 13-methyl-3-oxo-tetra-decanoyl-ACP ⇌ NADP + 13-methyl-3-hydroxy-tetra-decanoyl-ACP  (cytosol)
   Genes: RMET_RS09575 and RMET_RS28225 and RMET_RS15320 and RMET_RS18210 and RMET_RS25770 and RMET_RS28175 and RMET_RS20160 and RMET_RS12665 and RMET_RS12180 and RMET_RS12700 and RMET_RS03965 and RMET_RS27050 and RMET_RS09265 and RMET_RS23905

90. 13-methyl-3-hydroxy-tetra-decanoyl-ACP hydro-lyase (rxn05402_c0), EC 4.2.1.0
   13-methyl-3-hydroxy-tetra-decanoyl-ACP → H2O + 13-methyl-trans-tetra-dec-2-enoyl-ACP  (cytosol)

91. 13-methyl-trans-tetra-dec-2-enoyl-ACP:NAD+ oxidoreductase (A-specific) (rxn05443_c0), EC 1.3.1.0
   NADH + H+ + 13-methyl-trans-tetra-dec-2-enoyl-ACP → NAD + 13-methyl-tetra-decanoyl-ACP  (cytosol)
   Genes: RMET_RS02855 and RMET_RS10780

92. 13-methyl-tetra-decanoyl-ACP:malonyl-[acyl-carrier-protein] C-acyltransferase (decarboxylating) (rxn05404_c0), EC 2.3.1.0
   Malonyl-acyl-carrierprotein- + 13-methyl-tetra-decanoyl-ACP → CO2 + ACP + 15-methyl-3-oxo-hexa-decanoyl-ACP  (cytosol)
   Genes: RMET_RS12170 and RMET_RS12190

93. 15-methyl-3-oxo-hexa-decanoyl-ACP:NADP+ oxidoreductase (rxn05405_c0), EC 1.1.1.0
   NADPH + H+ + 15-methyl-3-oxo-hexa-decanoyl-ACP ⇌ NADP + 15-methyl-3-hydroxy-hexa-decanoyl-ACP  (cytosol)
   Genes: RMET_RS09575 and RMET_RS28225 and RMET_RS15320 and RMET_RS18210 and RMET_RS25770 and RMET_RS28175 and RMET_RS20160 and RMET_RS12665 and RMET_RS12700 and RMET_RS12180 and RMET_RS03965 and RMET_RS27050 and RMET_RS09265 and RMET_RS23905

94. 15-methyl-3-hydroxy-hexa-decanoyl-ACP hydro-lyase (rxn05406_c0), EC 4.2.1.0
   15-methyl-3-hydroxy-hexa-decanoyl-ACP → H2O + 15-methyl-trans-hexa-dec-2-enoyl-ACP  (cytosol)

95. 15-methyl-trans-hexa-dec-2-enoyl-ACP:NADP+ oxidoreductase (A-specific) (rxn05407_c0), EC 1.3.1.0
   NADPH + H+ + 15-methyl-trans-hexa-dec-2-enoyl-ACP → NADP + 15-methyl-hexa-decanoyl-ACP  (cytosol)
   Genes: RMET_RS20070

96. 15-methyl-trans-hexa-dec-2-enoyl-ACP:NAD+ oxidoreductase (A-specific) (rxn05444_c0), EC 1.3.1.0
   NADH + H+ + 15-methyl-trans-hexa-dec-2-enoyl-ACP → NAD + 15-methyl-hexa-decanoyl-ACP  (cytosol)
   Genes: RMET_RS02855 and RMET_RS10780

97. 13-methyl-trans-tetra-dec-2-enoyl-ACP:NADP+ oxidoreductase (A-specific) (rxn05403_c0), EC 1.3.1.0
   NADPH + H+ + 13-methyl-trans-tetra-dec-2-enoyl-ACP → NADP + 13-methyl-tetra-decanoyl-ACP  (cytosol)
   Genes: RMET_RS20070

98. 11-methyl-trans-dodec-2-enoyl-ACP:NADP+ oxidoreductase (A-specific) (rxn05399_c0), EC 1.3.1.0
   NADPH + H+ + 11-methyl-trans-dodec-2-enoyl-ACP → NADP + 11-methyl-dodecanoyl-ACP  (cytosol)
   Genes: RMET_RS20070

99. 9-methyl-trans-dec-2-enoyl-ACP:NADP+ oxidoreductase (A-specific) (rxn05395_c0), EC 1.3.1.0
   NADPH + H+ + 9-methyl-trans-dec-2-enoyl-ACP → NADP + 9-methyl-decanoyl-ACP  (cytosol)
   Genes: RMET_RS20070

100. 7-methyl-trans-oct-2-enoyl-ACP:NADP+ oxidoreductase (A-specific) (rxn05391_c0), EC 1.3.1.0
   NADPH + H+ + 7-methyl-trans-oct-2-enoyl-ACP → NADP + 7-methyl-octanoyl-ACP  (cytosol)
   Genes: RMET_RS20070

101. 5-methyl-trans-hex-2-enoyl-ACP:NAD+ oxidoreductase (A-specific) (rxn05439_c0), EC 1.3.1.0
   NADH + H+ + 5-methyl-trans-hex-2-enoyl-ACP → NAD + 5-methyl-hexanoyl-ACP  (cytosol)
   Genes: RMET_RS02855 and RMET_RS10780

102. 4-methyl-3-oxo-pentanoyl-ACP:NADP+ oxidoreductase (rxn05410_c0), EC 1.1.1.0
   NADPH + H+ + 4-methyl-3-oxo-pentanoyl-ACP ⇌ NADP + 4-methyl-3-hydroxy-pentanoyl-ACP  (cytosol)
   Genes: RMET_RS09575 and RMET_RS28225 and RMET_RS15320 and RMET_RS18210 and RMET_RS25770 and RMET_RS28175 and RMET_RS20160 and RMET_RS12665 and RMET_RS12180 and RMET_RS12700 and RMET_RS03965 and RMET_RS27050 and RMET_RS09265 and RMET_RS23905

103. 4-methyl-3-oxo-hexanoyl-ACP:NADP+ oxidoreductase (rxn05360_c0), EC 1.1.1.0
   NADPH + H+ + 4-methyl-3-oxo-hexanoyl-ACP ⇌ NADP + 4-methyl-3-hydroxy-hexanoyl-ACP  (cytosol)
   Genes: RMET_RS09575 and RMET_RS28225 and RMET_RS15320 and RMET_RS18210 and RMET_RS25770 and RMET_RS28175 and RMET_RS09265 and RMET_RS12665 and RMET_RS12700 and RMET_RS20160 and RMET_RS03965 and RMET_RS27050 and RMET_RS12180 and RMET_RS23905

104. 4-methyl-3-hydroxy-hexanoyl-ACP hydro-lyase (rxn05361_c0), EC 4.2.1.0
   4-methyl-3-hydroxy-hexanoyl-ACP → H2O + 4-methyl-trans-hex-2-enoyl-ACP  (cytosol)

105. 4-methyl-trans-hex-2-enoyl-ACP:NADP+ oxidoreductase (A-specific) (rxn05362_c0), EC 1.3.1.0
   NADPH + H+ + 4-methyl-trans-hex-2-enoyl-ACP → NADP + 4-methyl-hexanoyl-ACP  (cytosol)
   Genes: RMET_RS20070

106. 4-methyl-hexanoyl-ACP:malonyl-[acyl-carrier-protein] C-acyltransferase (decarboxylating) (rxn05363_c0), EC 2.3.1.0
   Malonyl-acyl-carrierprotein- + 4-methyl-hexanoyl-ACP → CO2 + ACP + 6-methyl-3-oxo-octanoyl-ACP  (cytosol)
   Genes: RMET_RS12170 and RMET_RS12190

107. 6-methyl-3-oxo-octanoyl-ACP:NADP+ oxidoreductase (rxn05364_c0), EC 1.1.1.0
   NADPH + H+ + 6-methyl-3-oxo-octanoyl-ACP ⇌ NADP + 6-methyl-3-hydroxy-octanoyl-ACP  (cytosol)
   Genes: RMET_RS09575 and RMET_RS28225 and RMET_RS15320 and RMET_RS18210 and RMET_RS25770 and RMET_RS28175 and RMET_RS20160 and RMET_RS12665 and RMET_RS12700 and RMET_RS09265 and RMET_RS03965 and RMET_RS27050 and RMET_RS12180 and RMET_RS23905

108. 6-methyl-3-hydroxy-octanoyl-ACP hydro-lyase (rxn05365_c0), EC 4.2.1.0
   6-methyl-3-hydroxy-octanoyl-ACP → H2O + 6-methyl-trans-oct-2-enoyl-ACP  (cytosol)

109. 6-methyl-trans-oct-2-enoyl-ACP:NAD+ oxidoreductase (A-specific) (rxn05434_c0), EC 1.3.1.0
   NADH + H+ + 6-methyl-trans-oct-2-enoyl-ACP → NAD + 6-methyl-octanoyl-ACP  (cytosol)
   Genes: RMET_RS02855 and RMET_RS10780

110. 6-methyl-octanoyl-ACP:malonyl-[acyl-carrier-protein] C-acyltransferase (decarboxylating) (rxn05367_c0), EC 2.3.1.0
   Malonyl-acyl-carrierprotein- + 6-methyl-octanoyl-ACP → CO2 + ACP + 8-methyl-3-oxo-decanoyl-ACP  (cytosol)
   Genes: RMET_RS12170 and RMET_RS12190

111. 8-methyl-3-oxo-decanoyl-ACP:NADP+ oxidoreductase (rxn05368_c0), EC 1.1.1.0
   NADPH + H+ + 8-methyl-3-oxo-decanoyl-ACP ⇌ NADP + 8-methyl-3-hydroxy-decanoyl-ACP  (cytosol)
   Genes: RMET_RS09575 and RMET_RS28225 and RMET_RS15320 and RMET_RS18210 and RMET_RS25770 and RMET_RS28175 and RMET_RS20160 and RMET_RS12665 and RMET_RS12700 and RMET_RS12180 and RMET_RS03965 and RMET_RS27050 and RMET_RS09265 and RMET_RS23905

112. 8-methyl-3-hydroxy-decanoyl-ACP hydro-lyase (rxn05369_c0), EC 4.2.1.0
   8-methyl-3-hydroxy-decanoyl-ACP → H2O + 8-methyl-trans-dec-2-enoyl-ACP  (cytosol)

113. 8-methyl-trans-dec-2-enoyl-ACP:NAD+ oxidoreductase (A-specific) (rxn05435_c0), EC 1.3.1.0
   NADH + H+ + 8-methyl-trans-dec-2-enoyl-ACP → NAD + 8-methyl-decanoyl-ACP  (cytosol)
   Genes: RMET_RS02855 and RMET_RS10780

114. 8-methyl-decanoyl-ACP:malonyl-[acyl-carrier-protein] C-acyltransferase (decarboxylating) (rxn05371_c0), EC 2.3.1.0
   Malonyl-acyl-carrierprotein- + 8-methyl-decanoyl-ACP → CO2 + ACP + 10-methyl-3-oxo-dodecanoyl-ACP  (cytosol)
   Genes: RMET_RS12170 and RMET_RS12190

115. 10-methyl-3-oxo-dodecanoyl-ACP:NADP+ oxidoreductase (rxn05372_c0), EC 1.1.1.0
   NADPH + H+ + 10-methyl-3-oxo-dodecanoyl-ACP ⇌ NADP + 10-methyl-3-hydroxy-dodecanoyl-ACP  (cytosol)
   Genes: RMET_RS09575 and RMET_RS28225 and RMET_RS15320 and RMET_RS18210 and RMET_RS25770 and RMET_RS28175 and RMET_RS12665 and RMET_RS20160 and RMET_RS12180 and RMET_RS12700 and RMET_RS03965 and RMET_RS27050 and RMET_RS09265 and RMET_RS23905

116. 10-methyl-3-hydroxy-dodecanoyl-ACP hydro-lyase (rxn05373_c0), EC 4.2.1.0
   10-methyl-3-hydroxy-dodecanoyl-ACP → H2O + 10-methyl-trans-dodec-2-enoyl-ACP  (cytosol)